A KEGG organism pathway
Organism: Vibrio sp. D3 (Prokaryotes > Bacteria > other Gammaproteobacteria > Vibrio)
Projected from a reference pathway through KEGG orthologs, so not all of it need apply to this organism.
Only part of this genome's gene assignments is listed here.

## Genes
- ligA (ACHFJ9_12070): DNA ligase (NAD+) [K01972; EC 6.5.1.2]
- dnaG (ACHFJ9_09940): DNA primase [K02316; EC 2.7.7.101]
- polA (ACHFJ9_08595): DNA polymerase I [K02335; EC 2.7.7.7]
- dnaE (ACHFJ9_18915): DNA polymerase III subunit alpha [K02337; EC 2.7.7.7]
- dnaN (ACHFJ9_08055): DNA polymerase III subunit beta [K02338; EC 2.7.7.7]
- ACHFJ9_01520: PolC-type DNA polymerase III [K02342; EC 2.7.7.7]
- dnaQ (ACHFJ9_18860): DNA polymerase III subunit epsilon [K02342; EC 2.7.7.7]
- dnaX (ACHFJ9_18300): DNA polymerase III subunit gamma/tau [K02343; EC 2.7.7.7]
- rnhA (ACHFJ9_18865): ribonuclease HI [K03469; EC 3.1.26.4]
- rnhB (ACHFJ9_18920): ribonuclease HII [K03470; EC 3.1.26.4]

The pathway described above: DNA replication - Vibrio sp. D3
KEGG pathway vii03030
Class: Genetic Information Processing > Replication and repair
